AGORA2 Enterococcus faecalis UAA905: Squalene and cholesterol synthesis
Organism: Enterococcus faecalis UAA905
5 reactions and 5 genes.

- CoA + H+ + Hydroxymethylglutaryl-CoA <=> Acetoacetyl-CoA + Acetyl-CoA + H2O in the cytosol. Hydroxymethylglutaryl CoA synthase (EC 2.3.3.10), encoded by SCO_RS10005.
- ATP + (R)-mevalonate => (R)-5-phosphonatomevalonate(3-) + ADP + H+ in the cytosol. Mevalonate Kinase (ATP) Cytosol, encoded by SCO_RS06750.
- (R)-5-phosphonatomevalonate(3-) + ATP => (R)-5-Diphosphomevalonate + ADP in the cytosol. Phosphomevalonate Kinase, Cytosol, encoded by SCO_RS06740.
- (R)-5-Diphosphomevalonate + ATP => ADP + CO2 + Isopentenyl diphosphate + phosphate in the cytosol. Diphosphomevalonate Decarboxylase, Cytosol, encoded by SCO_RS06745.
- Isopentenyl diphosphate <=> Dimethylallyl diphosphate in the cytosol. Isopentenyl-Diphosphate D-Isomerase (EC 5.3.3.2), encoded by SCO_RS06735.